One subsystem of Lactobacillus plantarum strain NAB2 (Tjmoutinho/Lactobacillus), a genome-scale metabolic model of Lactiplantibacillus plantarum: 5 reactions and 5 genes.
The model file names no subsystems; reactions are grouped by the subsystem or pathway that their identifiers have in BiGG, VMH, KEGG or MetaCyc, so a group may be only a fragment of its pathway.

1. L-cysteinylglycine dipeptidase, EC 3.4.11.1, 3.4.11.2, 3.4.11.23
   H2O + Cys-Gly <=> Glycine + L-Cysteine  (cytosol)
   Genes: 1590_._200_._peg_._3557 or 1590_._200_._peg_._833

2. gamma-L-Glutamyl-L-cysteine:glycine ligase (ADP-forming), EC 6.3.2.3
   ATP + Glycine + gamma-Glutamylcysteine => ADP + Phosphate + GSH + H+  (cytosol)
   Genes: 1590_._200_._peg_._87

3. Glutathione:hydrogen-peroxide oxidoreductase, EC 1.11.1.9
   H2O2 + 2 GSH => 2 H2O + Oxidized glutathione  (cytosol)
   Genes: 1590_._200_._peg_._1659 or 1590_._200_._peg_._1659

4. Thiosulfate:thiol sulfurtransferase, EC 2.8.1.3
   2 GSH + H2S2O3 <=> H+ + Sulfite + Oxidized glutathione + H2S  (cytosol)
   Genes: 1590_._200_._peg_._3636

5. L-Glutamate:L-cysteine gamma-ligase (ADP-forming), EC 6.3.2.2
   ATP + L-Glutamate + L-Cysteine => ADP + Phosphate + H+ + gamma-Glutamylcysteine  (cytosol)
   Genes: 1590_._200_._peg_._87

Subsystem: Glutathione metabolism